Cardiolipin Biosynthesis CL(11:0/18:2(9Z,11Z)/19:0/i-22:0) (SMP0185278)

Organism: Homo sapiens
Category: Metabolite Pathway / Metabolic

Description
Cardiolipin (CL) is an important component of the inner mitochondrial membrane where it constitutes about 20% of the total lipid composition. It is essential for the optimal function of numerous enzymes that are involved in mitochondrial energy metabolism (Wikipedia). Cardiolipin biosynthesis occurs mainly in the mitochondria, but there also exists an alternative synthesis route for CDP-diacylglycerol that takes place in the endoplasmic reticulum. This second route may supplement this pathway. All membrane-localized enzymes are coloured dark green in the image. First, dihydroxyacetone phosphate (or glycerone phosphate) from glycolysis is used by the cytosolic enzyme glycerol-3-phosphate dehydrogenase [NAD(+)] to synthesize sn-glycerol 3-phosphate. Second, the mitochondrial outer membrane enzyme glycerol-3-phosphate acyltransferase esterifies an acyl-group to the sn-1 position of sn-glycerol 3-phosphate to form 1-acyl-sn-glycerol 3-phosphate (lysophosphatidic acid or LPA). Third, the enzyme 1-acyl-sn-glycerol-3-phosphate acyltransferase converts LPA into phosphatidic acid (PA or 1,2-diacyl-sn-glycerol 3-phosphate) by esterifying an acyl-group to the sn-2 position of the glycerol backbone. PA is then transferred to the inner mitochondrial membrane to continue cardiolipin synthesis. Fourth, magnesium-dependent phosphatidate cytidylyltransferase catalyzes the conversion of PA into CDP-diacylglycerol. Fifth, CDP-diacylglycerol--glycerol-3-phosphate 3-phosphatidyltransferase synthesizes phosphatidylglycerophosphate (PGP). Sixth, phosphatidylglycerophosphatase and protein-tyrosine phosphatase dephosphorylates PGP to form phosphatidylglycerol (PG). Last, cardiolipin synthase catalyzes the synthesis of cardiolipin by transferring a phosphatidyl group from a second CDP-diacylglycerol to PG. It requires a divalent metal cation cofactor.

References
PMID 16678169, PMID 21173190, PMID 22409430, PMID 16460752, PMID 24549054, PMID 7772607, PMID 14702039, PMID 17974005